Amino acids and related molecules in an organism or community that the file does not name
Subsystem of SRR9222462.asm1 (Gibbons-Lab/2021_microbiome_course_data), a genome-scale metabolic model of an organism or community that the file does not name. It holds 16 reactions and 13 genes.
The model file names no subsystems; reactions are grouped by the subsystem or pathway that their identifiers have in BiGG, VMH, KEGG or MetaCyc, so a group may be only a fragment of its pathway.

1. Tetrahydrodipicolinate acetyltransferase, EC 2.3.1.-, 2.3.1.89
   Acetyl-CoA + H2O + 2,3,4,5-Tetrahydrodipicolinate <=> N Acetyl L 2 amino 6 oxopimelate + CoA  (cytosol)

2. Acetyl L L diaminopimelate aminotransferase
   N Acetyl L 2 amino 6 oxopimelate + L-Glutamate => N6 Acetyl LL 2 6 diaminopimelate + 2-Oxoglutarate  (cytosol)
   Genes: k141_38_29

3. N6 acetyl LL 2 6 diaminoheptanedioate amidohydrolase
   N6 Acetyl LL 2 6 diaminopimelate + H2O <=> LL-2,6-Diaminoheptanedioate + Acetate  (cytosol)

4. Histidinol phosphate transaminase, EC 2.6.1.9
   L-Glutamate + 3-(Imidazol-4-yl)-2-oxopropyl phosphate <=> 2-Oxoglutarate + L-Histidinol phosphate  (cytosol)
   Genes: k141_170_21 or k141_170_23 or k141_95_113

5. Dihydroxy acid dehydratase  2 3 dihydroxy 3 methylpentanoate
   (R)-2,3-Dihydroxy-3-methylpentanoate => R 2 Oxo 3 methylpentanoate + H2O  (cytosol)
   Genes: k141_138_27

6. Isoleucine dehydrogenase, EC 1.4.1.20, 1.4.1.9
   H2O + L-Isoleucine + NAD+ <=> R 2 Oxo 3 methylpentanoate + H+ + NADH + Ammonium  (cytosol)

7. Imidazole glycerol 3 phosphate synthase, EC 2.4.2.-, 4.1.3.-
   L-Glutamine + 5-[(5-phospho-1-deoxyribulos-1-ylamino)methylideneamino]-1-(5-phosphoribosyl)imidazole-4-carboxamide => 5-Amino-1-(5-Phospho-D-ribosyl)imidazole-4-carboxamide + D-erythro-1-(Imidazol-4-yl)glycerol 3-phosphate + L-Glutamate + H+  (cytosol)
   Genes: k141_170_19 or (k141_170_19 and k141_170_21)

8. Imidazoleglycerol phosphate dehydratase, EC 4.2.1.19
   D-erythro-1-(Imidazol-4-yl)glycerol 3-phosphate => H2O + 3-(Imidazol-4-yl)-2-oxopropyl phosphate  (cytosol)
   Genes: k141_170_22

9. Ornithine transacetylase, EC 2.3.1.35
   N2-Acetyl-L-ornithine + L-Glutamate <=> N-Acetyl-L-glutamate + L Ornithine  (cytosol)
   Genes: k141_64_8

10. Ornithine carbamoyltransferase, EC 2.1.3.3
   Carbamoyl phosphate + L Ornithine <=> L-Citrulline + H+ + Phosphate  (cytosol)
   Genes: k141_120_20 or k141_64_5

11. L methionine R oxide reductase  trdrd
   L methionine R oxide + Reduced thioredoxin => H2O + L-Methionine + Oxidized thioredoxin  (cytosol)

12. L methionine S oxide reductase  trdrd, EC 1.8.4.13, 1.8.4.14
   L Methionine S oxide + Reduced thioredoxin => H2O + L-Methionine + Oxidized thioredoxin  (cytosol)

13. Phosphoribosyl AMP cyclohydrolase, EC 3.5.4.19
   H2O + 1-(5-Phosphoribosyl)-AMP => 1-(5-Phosphoribosyl)-5-[(5-phosphoribosylamino)methylideneamino]imidazole-4-carboxamide  (cytosol)
   Genes: k141_170_18

14. O succinylhomoserine lyase  methanethiol, EC 4.2.99.9
   Methanethiol + O-Succinyl-L-homoserine => H+ + L-Methionine + Succinate  (cytosol)
   Genes: k141_60_43

15. Tryptophanase  L cysteine, EC 4.4.1.1, 4.4.1.28, 4.4.1.8
   L-Cysteine + H2O => Hydrogen sulfide + Ammonium + Pyruvate  (cytosol)
   Genes: k141_60_60

16. 2 keto 4 methylthiobutyrate transamination
   2-keto-4-methylthiobutyrate + L-Aspartate => L-Methionine + Oxaloacetate  (cytosol)
   Genes: k141_170_23